A KEGG organism pathway
Organism: Rickettsia rickettsii Hauke (Prokaryotes > Bacteria > Alphaproteobacteria > Rickettsia)
The steps and any description are KEGG's general ones. This genome's genes are matched to them by orthology.

Reactions:
- Phenol => 4-Hydroxybenzoate. 4-Hydroxybenzoate <=> Phenol + CO2 (R01238, EC 4.1.1.61). Catalysed by flavin prenyltransferase: RPM_04460.

Name of this pathway: Degradation of aromatic compounds - Rickettsia rickettsii Hauke
KEGG pathway rrh01220
Class: Pathway map
